AGORA2 Salmonella enterica subsp enterica serovar Enteritidis str 8b 1: genome-scale metabolic model of Salmonella enterica subsp enterica serovar Enteritidis str 8b 1 (version 2.01)
AGORA2 reconstructs the metabolism of human-associated microbes: drafts from KBase/ModelSEED refined with the DEMETER pipeline (Heinken et al. 2023, PMID 36658342).

The model has 2329 reactions, 2111 metabolites and 1457 genes. Metabolites by compartment: cytosol 1711, extracellular space 200, periplasm 200.

Subsystems (reactions, genes):
- Transport, periplasmatic: 419, 0
- Exchange/demand reaction: 218, 111
- Glycerophospholipid metabolism: 203, 68
- Fatty acid synthesis: 131, 11
- Nucleotide interconversion: 85, 68
- Arginine and proline metabolism: 46, 71
- Xenobiotics metabolism: 44, 41
- Glycolysis/gluconeogenesis: 38, 63
- Cell wall biosynthesis: 38, 40
- Vitamin B12 metabolism: 36, 30
- Valine, leucine, and isoleucine metabolism: 34, 40
- Pyruvate metabolism: 34, 67
- Reactions with no subsystem: 34, 22
- Pentose phosphate pathway: 32, 55
- Pentose and glucuronate interconversions: 31, 57
- Lipopolysaccharide biosynthesis: 30, 33
- Methionine and cysteine metabolism: 29, 39
- Folate metabolism: 28, 31
- Fructose and mannose metabolism: 28, 57
- Ubiquinone and other terpenoid-quinone biosynthesis: 24, 19
- Citric acid cycle: 23, 39
- Starch and sucrose metabolism: 23, 26
- Pyrimidine synthesis: 23, 22
- Tyrosine metabolism: 22, 34
- Lysine metabolism: 22, 25
- Flavonoid, isoflavonoid, and polyphenol metabolism: 22, 21
- Glycine, serine, alanine, and threonine metabolism: 21, 39
- Fatty acid oxidation: 21, 21
- Phenylalanine metabolism: 20, 33
- Biotin metabolism: 19, 13
- Aminosugar metabolism: 19, 32
- NAD metabolism: 19, 28
- Histidine metabolism: 19, 28
- Terpenoid backbone biosynthesis: 19, 18
- Peptide metabolism: 18, 9
- Propanoate metabolism: 16, 37
- Pyrimidine catabolism: 16, 20
- Purine catabolism: 16, 21
- Tryptophan metabolism: 16, 28
- Miscellaneous: 16, 31
- Vitamin B6 metabolism: 15, 21
- Vitamin B2 metabolism: 15, 16
- Glyoxylate and dicarboxylate metabolism: 14, 37
- Thiamine metabolism: 14, 20
- CoA synthesis: 13, 12
- Glutathione metabolism: 13, 24
- Purine synthesis: 13, 14
- Glutamate metabolism: 12, 18
- Sulfur metabolism: 12, 20
- Alanine and aspartate metabolism: 12, 22
- Galactose metabolism: 12, 20
- Inositol phosphate metabolism: 12, 13
- Butanoate metabolism: 11, 11
- Drug metabolism: 11, 2
- Beta-alanine metabolism: 9, 18
- Ascorbate and aldarate metabolism: 9, 16
- Aminobenzoate degradation: 9, 11
- Heme synthesis: 9, 11
- Urea cycle: 8, 20
- Sphingolipid metabolism: 8, 7
- Others: 8, 11
- N-glycan degradation: 7, 8
- Plant polysaccharide degradation: 6, 4
- Nucleotide sugar metabolism: 6, 16
- Unassigned: 6, 20
- Methane metabolism: 5, 5
- Cholesterol metabolism: 5, 7
- O-glycan degradation: 5, 4
- Nucleotide salvage pathway: 4, 6
- Phenylpropanoid biosynthesis: 4, 2
- Steroid metabolism: 4, 6
- Squalene and cholesterol synthesis: 4, 7
- Geraniol degradation: 4, 9
- Nitrogen metabolism: 4, 4
- Vitamin A metabolism: 4, 10
- Zeatin biosynthesis: 3, 3
- Fluorobenzoate degradation: 3, 1
- Tetrahydrobiopterin metabolism: 3, 2
- Primary amine metabolism: 3, 3
- Bile acid metabolism: 3, 2
- Fatty acid biosynthesis: 3, 2
- Taurine and hypotaurine metabolism: 3, 7
- Selenoamino acid metabolism: 3, 4
- ROS detoxification: 3, 10
- Toluene degradation: 2, 3
- Atrazine degradation: 2, 2
- Benzoate degradation: 2, 2
- Oxidative phosphorylation: 2, 4
- Biosynthesis of siderophore group nonribosomal peptides: 2, 3
- Nicotine degradation: 2, 2
- tRNA Charging: 2, 3
- Xylene degradation: 2, 1
- Histone phosphorylation: 2, 5
- Limonene and pinene degradation: 2, 3
- Naphthalene degradation: 2, 2
- CoA catabolism: 2, 3
- Carbon fixation pathways in prokaryotes: 1, 4
- alpha-Linolenic acid metabolism: 1, 1
- Glycine, serine and threonine metabolism: 1, 1
- Phosphonate and phosphinate metabolism: 1, 1
- Transport, extracellular: 1, 0
- C5-branched dibasic acid metabolism: 1, 2
- Inorganic ion metabolism: 1, 1
- Arachidonic acid metabolism: 1, 2
- Alkaloid synthesis: 1, 1
- Chloroalkane and chloroalkene degradation: 1, 1
- D-Arginine and D-ornithine metabolism: 1, 2
- Oxalate metabolism: 1, 1
- Cyanoamino acid metabolism: 1, 5
- Aminophosphonate metabolism: 1, 2
- Lipoate metabolism: 1, 2
- Phosphatidylinositol phosphate metabolism: 1, 1
- Carbon fixation in photosynthetic organisms: 1, 1
- Isoquinoline alkaloid biosynthesis: 1, 1
- Bile acid synthesis: 1, 6